121 (SBRG/bigg_models): genome-scale metabolic model of an organism or community that the file does not name
File 121.xml in the GitHub repository SBRG/bigg_models.

The model has 2705 reactions, 2311 metabolites and 1285 genes. Metabolites by compartment: cytosol 1069, extracellular 769, periplasm 473.

Subsystems (reactions, genes):
- Exchange and demand reactions: 343, 0
- Transport, Inner Membrane: 320, 222
- Transport, Outer Membrane Porin: 271, 6
- Glycerophospholipid Metabolism: 246, 24
- Cofactor and Prosthetic Group Biosynthesis: 226, 179
- Alternate Carbon Metabolism: 164, 146
- Nucleotide Salvage Pathway: 140, 76
- Cell Envelope Biosynthesis: 131, 48
- Inorganic Ion Transport and Metabolism: 117, 74
- Lipopolysaccharide Biosynthesis / Recycling: 61, 47
- Membrane Lipid Metabolism: 52, 15
- Exchange: 52, 3
- Oxidative Phosphorylation: 49, 90
- Transport, Outer Membrane: 46, 24
- Arginine and Proline Metabolism: 41, 39
- Murein Recycling: 37, 28
- Unassigned: 28, 33
- Purine and Pyrimidine Biosynthesis: 26, 22
- Transport: 24, 15
- Tyrosine, Tryptophan, and Phenylalanine Metabolism: 23, 24
- tRNA Charging: 22, 23
- Glycolysis/Gluconeogenesis: 22, 31
- Reactions with no subsystem: 19, 26
- Threonine and Lysine Metabolism: 19, 19
- Transport Outer Membrane Porin: 19, 5
- Valine, Leucine, and Isoleucine Metabolism: 16, 15
- Murein Biosynthesis: 15, 10
- Citric Acid Cycle: 14, 21
- Cysteine Metabolism: 14, 25
- Methionine Metabolism: 14, 13
- Glycine and Serine Metabolism: 13, 13
- Pentose Phosphate Pathway: 12, 13
- Pyruvate Metabolism: 11, 27
- Alanine and Aspartate Metabolism: 10, 13
- Histidine Metabolism: 10, 9
- Methylglyoxal Metabolism: 9, 8
- Folate Metabolism: 9, 10
- Inner Membrane: 9, 1
- Nitrogen Metabolism: 8, 13
- Anaplerotic Reactions: 8, 10
- Transport Inner Membrane: 6, 3
- Glutamate Metabolism: 5, 8
- Glyoxylate Metabolism: 4, 4
- Lipopolysaccharide Biosynthesis Recycling: 4, 7
- Pentose and Glucuronate Interconversions: 4, 3
- Alternate Carbon source: 4, 6
- Lysine Metabolism: 3, 3
- 1 2 Propanediol Catabolism: 2, 2
- penicillin breakdown: 2, 4
- Transport Outer Membrane: 1, 5
- Histidine metabolism: 1, 0
- Translation: 1, 1
- Glutamate metabolism: 1, 2
- Tranpsort, Inner Membrane: 1, 1
- Glycerolipid Metabolism: 1, 3
- Tryptophan metabolism: 1, 1
- Benzoate degradation: 1, 1
- purine metabolism: 1, 1
- Aromatic Acid Breakdown: 1, 4

Biomass reaction Ec_biomass_iJO1366_WT_53p95M: 0.055234 L-Tryptophan [cytosol] + 0.000223 Thiamine diphosphate [cytosol] + 0.012366 phosphatidylethanolamine (dihexadecanoyl, n-C16:0) [cytosol] + 0.012747 phosphatidylethanolamine (dioctadec-11-enoyl, n-C18:1) [periplasm] + 0.009618 phosphatidylethanolamine (dihexadec-9enoyl, n-C16:1) [cytosol] + 5.5e-05 Undecaprenyl diphosphate [cytosol] + 0.000605 two disacharide linked murein units, tripeptide crosslinked tetrapeptide (A2pm->D-ala) (middle of chain) [periplasm] + 0.002288 Phosphatidylglycerol (dioctadec-11-enoyl, n-C18:1) [cytosol] + 2.5e-05 [2Fe-2S] iron-sulfur cluster [cytosol] + 0.000307 nickel [cytosol] + 0.005448 two disacharide linked murein units, tetrapeptide corsslinked tetrapeptide (A2pm->D-ala) (middle of chain) [periplasm] + 0.001787 Nicotinamide adenine dinucleotide [cytosol] + 0.437778 L-Leucine [cytosol] + 0.005707 Phosphatidylglycerol (dihexadecanoyl, n-C16:0) [cytosol] + 0.000223 Protoheme [cytosol] + 0.00229 cardiolipin (tetrahexadec-9-enoyl, n-C16:1) [periplasm] + 0.000223 Reduced glutathione [cytosol] + 0.000674 Cu2+ [cytosol] + 0.03327 Putrescine [cytosol] + 0.004952 Chloride [cytosol] + 0.000223 2-Demethylmenaquinol 8 [cytosol] + 0.004439 Phosphatidylglycerol (dihexadec-9-enoyl, n-C16:1) [cytosol] + 0.000223 10-Formyltetrahydrofolate [cytosol] + 0.024805 dATP [cytosol] + 0.000223 5,10-Methylenetetrahydrofolate [cytosol] + 0.025612 dGTP [cytosol] + 0.000223 Riboflavin [cytosol] + 0.000223 Menaquinol 8 [cytosol] + 0.180021 L-Phenylalanine [cytosol] + 0.140101 UTP [cytosol] + 0.006744 Spermidine [cytosol] + 9.8e-05 Succinyl-CoA [cytosol] + 0.28742 L-Arginine [cytosol] + 0.000658 Mn2+ [cytosol] + 54.12 ATP [cytosol] + 3e-06 lipoate (protein bound) [cytosol] + 7e-06 molybdopterin guanine dinucleotide [cytosol] + 0.092056 L-Histidine [cytosol] + 0.154187 Glycogen [cytosol] + 0.000279 Acetyl-CoA [cytosol] + 0.333448 L-Lysine [cytosol] + 0.000248 [4Fe-4S] iron-sulfur cluster [cytosol] + 0.004957 phosphatidylethanolamine (dioctadec-11-enoyl, n-C18:1) [cytosol] + 0.246506 L-Threonine [cytosol] + 0.001345 two linked disacharide tripeptide murein units (uncrosslinked, middle of chain) [periplasm] + 0.001961 Phosphatidylglycerol (dioctadec-11-enoyl, n-C18:1) [periplasm] + 7e-06 molybdopterin cytosine dinucleotide [cytosol] + 0.18569 potassium [cytosol] + 0.000223 Adenosylcobalamin [cytosol] + 0.411184 L-Valine [cytosol] + 0.234232 L-Aspartate [cytosol] + 0.000223 Heme O [cytosol] + 0.002944 cardiolipin (tetrahexadecanoyl, n-C16:0) [periplasm] + 0.000223 Ubiquinol-8 [cytosol] + 0.000673 three disacharide linked murein units (tetrapeptide crosslinked tetrapeptide (A2pm->D-ala) & tetrapeptide corsslinked tetrapeptide (A2pm->D-ala)) (middle of chain) [periplasm] + 0.000335 Nicotinamide adenine dinucleotide phosphate - reduced [cytosol] + 0.025612 dCTP [cytosol] + 2e-06 Biotin [cytosol] + 0.149336 L-Methionine [cytosol] + 0.000223 5,6,7,8-Tetrahydrofolate [cytosol] + 4.5e-05 Nicotinamide adenine dinucleotide - reduced [cytosol] + 0.000223 Enterochelin [cytosol] + 0.024805 dTTP [cytosol] + 0.024732 phosphatidylethanolamine (dihexadec-9enoyl, n-C16:1) [periplasm] + 0.088988 L-Cysteine [cytosol] + 0.255712 L-Glutamate [cytosol] + 0.129799 CTP [cytosol] + 0.133993 L-Tyrosine [cytosol] + 0.255712 L-Glutamine [cytosol] + 0.282306 L-Isoleucine [cytosol] + 0.005381 two linked disacharide tetrapeptide murein units (uncrosslinked, middle of chain) [periplasm] + 0.000223 Flavin adenine dinucleotide oxidized [cytosol] + 2.4e-05 Co2+ [cytosol] + 0.003805 Phosphatidylglycerol (dihexadec-9-enoyl, n-C16:1) [periplasm] + 3.1e-05 Malonyl-CoA [cytosol] + 0.214798 L-Proline [cytosol] + 0.008253 magnesium [cytosol] + 48.7529 H2O [cytosol] + 0.007428 Fe3+ [cytosol] + 0.000223 S-Adenosyl-L-methionine [cytosol] + 0.008151 core oligosaccharide lipid A [extracellular] + 0.00118 cardiolipin (tetraoctadec-11-enoyl, n-C18:1) [periplasm] + 0.031798 phosphatidylethanolamine (dihexadecanoyl, n-C16:0) [periplasm] + 7e-06 Molybdate [cytosol] + 0.006388 Fe2+ [cytosol] + 0.209121 GTP [cytosol] + 0.012379 Ammonium [cytosol] + 0.004126 Sulfate [cytosol] + 0.499149 L-Alanine [cytosol] + 0.000223 Siroheme [cytosol] + 0.209684 L-Serine [cytosol] + 0.595297 Glycine [cytosol] + 0.234232 L-Asparagine [cytosol] + 0.000223 Pyridoxal 5'-phosphate [cytosol] + 0.000112 Nicotinamide adenine dinucleotide phosphate [cytosol] + 0.000223 5-Methyltetrahydrofolate [cytosol] + 0.000116 bis-molybdopterin guanine dinucleotide [cytosol] + 0.000168 Coenzyme A [cytosol] + 0.004892 Phosphatidylglycerol (dihexadecanoyl, n-C16:0) [periplasm] + 0.000324 Zinc [cytosol] + 0.004952 Calcium [cytosol] + 0.000223 chorismate [cytosol] => 53.95 ADP [cytosol] + 0.749831 Diphosphate [cytosol] + 53.9459 Phosphate [cytosol] + 53.95 H+ [cytosol]

Biomass reaction Ec_biomass_iJO1366_core_53p95M: 0.056843 L-Tryptophan [cytosol] + 0.000223 Thiamine diphosphate [cytosol] + 0.017868 phosphatidylethanolamine (dihexadecanoyl, n-C16:0) [cytosol] + 0.094738 L-Histidine [cytosol] + 0.054154 phosphatidylethanolamine (dihexadec-9enoyl, n-C16:1) [cytosol] + 5.5e-05 Undecaprenyl diphosphate [cytosol] + 2.6e-05 [2Fe-2S] iron-sulfur cluster [cytosol] + 0.000691 Mn2+ [cytosol] + 0.000223 S-Adenosyl-L-methionine [cytosol] + 0.513689 L-Alanine [cytosol] + 0.450531 L-Leucine [cytosol] + 0.000223 Protoheme [cytosol] + 0.000709 Cu2+ [cytosol] + 0.144104 UTP [cytosol] + 0.005205 Chloride [cytosol] + 0.027017 dCTP [cytosol] + 0.000223 5,10-Methylenetetrahydrofolate [cytosol] + 0.027017 dGTP [cytosol] + 0.000223 Riboflavin [cytosol] + 0.045946 phosphatidylethanolamine (dihexadecanoyl, n-C16:0) [periplasm] + 0.612638 Glycine [cytosol] + 0.005205 Calcium [cytosol] + 0.295792 L-Arginine [cytosol] + 0.000323 nickel [cytosol] + 54.1248 ATP [cytosol] + 0.026166 dATP [cytosol] + 0.195193 potassium [cytosol] + 0.00026 [4Fe-4S] iron-sulfur cluster [cytosol] + 0.000223 5,6,7,8-Tetrahydrofolate [cytosol] + 0.137896 L-Tyrosine [cytosol] + 0.343161 L-Lysine [cytosol] + 0.008675 magnesium [cytosol] + 0.241055 L-Aspartate [cytosol] + 0.000447 Nicotinamide adenine dinucleotide phosphate [cytosol] + 0.000223 10-Formyltetrahydrofolate [cytosol] + 2e-06 Biotin [cytosol] + 0.153686 L-Methionine [cytosol] + 0.253687 L-Threonine [cytosol] + 0.026166 dTTP [cytosol] + 0.02106 phosphatidylethanolamine (dihexadec-9enoyl, n-C16:1) [periplasm] + 0.09158 L-Cysteine [cytosol] + 0.26316 L-Glutamate [cytosol] + 0.133508 CTP [cytosol] + 0.26316 L-Glutamine [cytosol] + 0.000223 2-Octaprenyl-6-hydroxyphenol [cytosol] + 0.290529 L-Isoleucine [cytosol] + 0.019456 KDO(2)-lipid IV(A) [extracellular] + 0.000223 Flavin adenine dinucleotide oxidized [cytosol] + 0.013894 two disacharide linked murein units, pentapeptide crosslinked tetrapeptide (A2pm->D-ala) (middle of chain) [periplasm] + 2.5e-05 Co2+ [cytosol] + 0.221055 L-Proline [cytosol] + 48.6015 H2O [cytosol] + 0.007808 Fe3+ [cytosol] + 0.423162 L-Valine [cytosol] + 7e-06 Molybdate [cytosol] + 0.006715 Fe2+ [cytosol] + 0.215096 GTP [cytosol] + 0.013013 Ammonium [cytosol] + 0.004338 Sulfate [cytosol] + 0.001831 Nicotinamide adenine dinucleotide [cytosol] + 0.000223 Siroheme [cytosol] + 0.215792 L-Serine [cytosol] + 0.185265 L-Phenylalanine [cytosol] + 0.241055 L-Asparagine [cytosol] + 0.000223 Pyridoxal 5'-phosphate [cytosol] + 0.000122 bis-molybdopterin guanine dinucleotide [cytosol] + 0.000576 Coenzyme A [cytosol] + 0.000341 Zinc [cytosol] => 53.95 ADP [cytosol] + 53.95 H+ [cytosol] + 53.9457 Phosphate [cytosol] + 0.773903 Diphosphate [cytosol]